Integrated stress response (ISR) signaling pathway - Picosynechococcus sp. PCC 11901
KEGG pathway pip04156
Organism: Picosynechococcus sp. PCC 11901 (Prokaryotes > Bacteria > Cyanobacteriota > Picosynechococcus)
Genes are placed on KEGG's reference pathway by orthology. The organism may not use every step.
Only part of this genome's gene assignments is listed here.
Class: Cellular Processes > Cell growth and death

Genes
dnaK (FEK30_01655): molecular chaperone DnaK [K04043]
dnaK (FEK30_07580): molecular chaperone DnaK [K04043]
dnaK (FEK30_15040): molecular chaperone DnaK [K04043]
groL (FEK30_01860): chaperonin GroEL [K04077; EC 5.6.1.7]
groL (FEK30_04780): chaperonin GroEL [K04077; EC 5.6.1.7]
htpG (FEK30_13845): molecular chaperone HtpG [K04079]
